AGORA 1.03 Porphyromonas somerae DSM 23386: Fatty acid oxidation
Organism: Porphyromonas somerae DSM 23386
3 reactions and 2 genes.

- Acetyl-CoA + ATP + Bicarbonate => ADP + proton + Malonyl-CoA + hydrogenphosphate in the cytosol. Acetyl Coenzyme A Carboxylase (EC 6.4.1.2), no gene assigned.
- acyl carrier protein + Malonyl-CoA <=> Coenzyme A + Malonyl-[acyl-carrier protein] in the cytosol. Malonyl Coenzyme A-Acp Transacylase (EC 2.3.1.-, 2.3.1.0, 2.3.1.39), no gene assigned.
- acyl carrier protein + Acetyl-CoA <=> Acetyl-ACP + Coenzyme A in the cytosol. Acetyl Coenzyme A Acp Transacylase (EC 2.3.1.-, 2.3.1.179, 2.3.1.180), encoded by g.29662.CDS.683 and g.29662.CDS.1734.